Pyruvate metabolism in Enterococcus faecalis B 4 111
Subsystem of AGORA2 Enterococcus faecalis B 4 111, a genome-scale metabolic model of Enterococcus faecalis B 4 111, version 2.01. It holds 17 reactions and 24 genes.

reaction | equation | compartment | EC | gene rule | PMID
ACALD: acetaldehyde dehydrogenase (acetylating) | Acetaldehyde + CoA + NAD+ ⇌ Acetyl-CoA + H+ + NADH | cytosol | 1.2.1.10 | WOA_RS08870 or WOA_RS12475 | -
ACCOACL: Acetyl-CoA:carbon-dioxide ligase (ADP-forming) | Acetyl-CoA + Carboxybiotin-carboxyl-carrier protein → Holocarboxylase (biotin covalent bound to Lys residue of apoC) + Malonyl-CoA | cytosol | 6.4.1.2 | WOA_RS16875 and WOA_RS16880 | -
POR4: Pyruvate-flavodoxin oxidoreductase (EC 1.2.7.-) | Acetyl-CoA + CO2 + Reduced ferredoxin ⇌ CoA + Oxidized ferredoxin + H+ + Pyruvate | cytosol | 1.2.7.1 | WOA_RS14380 or WOA_RS15550 | -
PFL: pyruvate formate lyase | CoA + Pyruvate → Acetyl-CoA + Formate | cytosol | 2.3.1.54 | WOA_RS12420 or WOA_RS12415 | -
PTAr: phosphotransacetylase | Acetyl-CoA + phosphate ⇌ Acetyl phosphate + CoA | cytosol | 2.3.1.8 | WOA_RS09160 | -
ACKr: acetate kinase | Acetate + ATP ⇌ Acetyl phosphate + ADP | cytosol | 2.7.2.1 | WOA_RS14095 | -
ALCD19: alcohol dehydrogenase (glycerol) | D-Glyceraldehyde + H+ + NADH ⇌ Glycerol + NAD+ | cytosol | 1.1.1.1 | WOA_RS13490 or WOA_RS12520 or WOA_RS08870 or WOA_RS09835 | -
ALCD4: alcohol dehydrogenase (butanol) | butanol + NAD+ ⇌ Butanal + H+ + NADH | cytosol | 1.1.1.- | WOA_RS06365 and unknown gene | -
DHAPT: Dihydroxyacetone phosphotransferase | glycerone + Phosphoenolpyruvate → Dihydroxyacetone phosphate + Pyruvate | cytosol | 2.7.1.121 | WOA_RS11495 or WOA_RS11495 or WOA_RS11505 or WOA_RS11500 | -
MGSA: Methylglyoxal Synthase | Dihydroxyacetone phosphate → methylglyoxal + phosphate | cytosol | 4.2.3.3 | WOA_RS09110 | -
LGTHL: Lactoylglutathione Lyase | Reduced glutathione + methylglyoxal → (R)-S-lactoylglutathionate(1-) | cytosol | 4.4.1.5 | WOA_RS10295 | -
GLYOX: Hydroxyacylglutathione Hydrolase | H2O + (R)-S-lactoylglutathionate(1-) → Reduced glutathione + H+ + D-lactate | cytosol | 3.1.2.6 | WOA_RS15180 | -
LCADi: Lactaldehyde Dehydrogenase | H2O + (S)-lactaldehyde + NAD+ → 2 H+ + L-lactate + NADH | cytosol | 1.2.1.22 | WOA_RS06655 | -
L_LACD: L-Lactate dehydrogenase, irreversible | 2 Ferricytochrome c + L-lactate → 2 Ferrocytochrome C + 2 H+ + Pyruvate | cytosol | - | WOA_RS07575 or WOA_RS06660 | -
L_LACD2: L-Lactate dehydrogenase (ubiquinone) | L-lactate + Ubiquinone-8 → Pyruvate + Ubiquinol-8 | cytosol | 1.1.2.3 | WOA_RS07575 or WOA_RS06660 | -
L_LACD3: L-Lactate dehydrogenase (menaquinone) | L-lactate + Menaquinone 8 → Menaquinol 8 + Pyruvate | cytosol | 1.1.2.3 | WOA_RS07575 or WOA_RS06660 | -
ME2: Malic Enzyme (NADP) | L-malate + NADP+ → CO2 + NADPH + Pyruvate | cytosol | 1.1.1.40 | WOA_RS10600 | -